One subsystem of EC_iCH360 (marco-corrao/iCH360), a genome-scale metabolic model of Escherichia coli str. K-12 substr. MG1655: 11 reactions and 42 genes.
The model file names no subsystems; reactions are grouped by the subsystem or pathway that their identifiers have in BiGG, VMH, KEGG or MetaCyc, so a group may be only a fragment of its pathway.

1. Thioredoxin reductase (NADPH), EC 1.8.1.9, 1.6.4.5
   H+ [cytosol] + NADPH [cytosol] + Oxidized thioredoxin [cytosol] + 0.00370679 enzyme pool pseudometabolite [extracellular space] → NADP+ [cytosol] + Reduced thioredoxin [cytosol]
   Genes: trxB and (trxA or trxC)

2. NAD transhydrogenase, EC 1.6.1.3, 1.6.1.2, 1.6.1.1
   NAD+ [cytosol] + NADPH [cytosol] + 0.000144312 enzyme pool pseudometabolite [extracellular space] → NADH [cytosol] + NADP+ [cytosol]
   Genes: sthA

3. NAD(P) transhydrogenase (periplasm), EC 1.6.1.1
   H+ [periplasm] + NADH [cytosol] + NADP+ [cytosol] + 0.0069362 enzyme pool pseudometabolite [extracellular space] → H+ [cytosol] + NAD+ [cytosol] + NADPH [cytosol]
   Genes: pntB and pntA

4. ATP synthase (four protons for one ATP) (periplasm), EC 3.6.3.14
   ADP [cytosol] + 4 H+ [periplasm] + Phosphate [cytosol] + 8.60064e-05 enzyme pool pseudometabolite [extracellular space] → ATP [cytosol] + H2O [cytosol] + 3 H+ [cytosol]
   Genes: atpE and atpF and atpB and atpC and atpH and atpA and atpG and atpD

5. Cytochrome oxidase bd (ubiquinol-8: 2 protons) (periplasm)
   4 H+ [cytosol] + O2 [cytosol] + 2 Ubiquinol-8 [cytosol] + 0.00546467 enzyme pool pseudometabolite [extracellular space] → 2 H2O [cytosol] + 4 H+ [periplasm] + 2 Ubiquinone-8 [cytosol]
   Genes: (appC and appB and appX) or (cydA and cydB and cydX and cydH)

6. Cytochrome oxidase bo3 (ubiquinol-8: 4 protons) (periplasm)
   8 H+ [cytosol] + O2 [cytosol] + 2 Ubiquinol-8 [cytosol] + 5.8091e-05 enzyme pool pseudometabolite [extracellular space] → 2 H2O [cytosol] + 8 H+ [periplasm] + 2 Ubiquinone-8 [cytosol]
   Genes: cyoD and cyoA and cyoB and cyoC

7. Succinate dehydrogenase (irreversible)
   Ubiquinone-8 [cytosol] + Succinate [cytosol] + 0.000703991 enzyme pool pseudometabolite [extracellular space] → Fumarate [cytosol] + Ubiquinol-8 [cytosol]
   Genes: sdhA and sdhB and sdhC and sdhD

8. NADH dehydrogenase (ubiquinone-8 & 3 protons) (periplasm), EC 1.6.5.3
   4 H+ [cytosol] + NADH [cytosol] + Ubiquinone-8 [cytosol] + 6.46017e-05 enzyme pool pseudometabolite [extracellular space] → 3 H+ [periplasm] + NAD+ [cytosol] + Ubiquinol-8 [cytosol]
   Genes: nuoA and nuoH and nuoJ and nuoK and nuoL and nuoM and nuoN and nuoB and nuoC and nuoE and nuoF and nuoG and nuoI

9. ATP synthase (four protons for one ATP) (periplasm), EC 3.6.3.14
   ATP [cytosol] + H2O [cytosol] + 3 H+ [cytosol] + 0.00131958 enzyme pool pseudometabolite [extracellular space] → ADP [cytosol] + 4 H+ [periplasm] + Phosphate [cytosol]
   Genes: atpE and atpF and atpB and atpC and atpH and atpA and atpG and atpD

10. Cytochrome oxidase bd (menaquinol-8: 2 protons) (periplasm)
   4 H+ [cytosol] + 2 Menaquinol 8 [cytosol] + O2 [cytosol] + 0.00393462 enzyme pool pseudometabolite [extracellular space] → 2 H2O [cytosol] + 4 H+ [periplasm] + 2 Menaquinone 8 [cytosol]
   Genes: (appC and appB and appX) or (cydA and cydB and cydX and cydH)

11. NADH dehydrogenase (menaquinone-8 & 3 protons) (periplasm), EC 1.6.5.3
   4 H+ [cytosol] + Menaquinone 8 [cytosol] + NADH [cytosol] + 0.00529524 enzyme pool pseudometabolite [extracellular space] → 3 H+ [periplasm] + Menaquinol 8 [cytosol] + NAD+ [cytosol]
   Genes: nuoA and nuoH and nuoJ and nuoK and nuoL and nuoM and nuoN and nuoB and nuoC and nuoE and nuoF and nuoG and nuoI

Genes: trxB, trxA, trxC, sthA, pntB, pntA, atpE, atpF, atpB, atpC, atpH, atpA, atpG, atpD, appC, appB, appX, cydA, cydB, cydX, cydH, cyoD, cyoA, cyoB, cyoC, sdhA, sdhB, sdhC, sdhD, nuoA, nuoH, nuoJ, nuoK, nuoL, nuoM, nuoN, nuoB, nuoC, nuoE, nuoF, nuoG, nuoI

Subsystem: Oxidative Phosphorylation